One subsystem of Path2Models BMID000000141664, a genome-scale metabolic model of Ruminococcus albus (strain ATCC 27210 / DSM 20455 / JCM 14654 / NCDO 2250 / 7): 11 reactions and 10 genes.
The model assigns no subsystems; reactions are grouped by the KEGG pathway of their KEGG reaction, so a group may be only a fragment of its pathway. Arrows are two-way because the pipeline did not curate directions.

1. Biotinyl-5'-AMP:apo-[carboxylase] ligase (AMP-forming), EC 6.3.4.10, 6.3.4.11, 6.3.4.15, 6.3.4.9
   H(+) + AMP + Holo-[carboxylase] <-> biotinyl-5'-AMP + Apo-[carboxylase]  (intracellular)
   Genes: Rumal_3107
   KEGG R05145

2. biotin:CoA ligase (AMP-forming), EC 6.2.1.11, 6.3.4.10, 6.3.4.11, 6.3.4.15, 6.3.4.9
   H(+) + ATP + biotin <-> diphosphate(3-) + biotinyl-5'-AMP  (intracellular)
   Genes: Rumal_3107
   KEGG R01074

3. dethiobiotin:sulfur sulfurtransferase, EC 2.8.1.6
   2 H(+) + dethiobiotin(1-) + 2 S-adenosyl-L-methionine + 2 e(-) + a sulfur acceptor <-> biotin + 2 5'-deoxyadenosine + 2 L-methionine zwitterion  (intracellular)
   Genes: Rumal_0545 or Rumal_1686
   KEGG R01078

4. 7,8-Diaminononanoate:carbon-dioxide cyclo-ligase, EC 6.3.3.3
   3 H(+) + dethiobiotin(1-) + ADP + phosphate <-> 7,8-diaminononanoate cation + CO(2) + ATP  (intracellular)
   Genes: Rumal_1685
   KEGG R03182

5. glutaryl-[acp]-methyl-ester:malonyl-[acyl-carrier protein] C-acyltransferase (decarboxylating), EC 2.3.1.179, 2.3.1.41
   CO(2) + holo-[acyl-carrier protein] + 3-Ketopimeloyl-[acp] methyl ester <-> carboxyacetyl-[acyl-carrier protein] + Glutaryl-[acp] methyl ester  (intracellular)
   Genes: Rumal_1933 or Rumal_3144
   KEGG R10119

6. malonyl-[acyl-carrier protein]-methyl-ester:malonyl-[acyl-carrier protein] C-acyltransferase, EC 2.3.1.179, 2.3.1.41
   CO(2) + holo-[acyl-carrier protein] + 3-Ketoglutaryl-[acp] methyl ester <-> carboxyacetyl-[acyl-carrier protein] + Malonyl-[acp] methyl ester  (intracellular)
   Genes: Rumal_1933 or Rumal_3144
   KEGG R10115

7. S-Adenosyl-L-methionine:8-amino-7-oxononanoate aminotransferase, EC 2.6.1.62
   8-amino-7-oxononanoic acid zwitterion + S-adenosyl-L-methionine <-> 7,8-diaminononanoate cation + S-adenosyl-4-methylthio-2-oxobutanoate  (intracellular)
   Genes: Rumal_1684
   KEGG R03231

8. 3-hydroxyglutaryl-[acp]-methyl-ester:NADP+ oxidoreductase, EC 1.1.1.100
   H(+) + NADPH + 3-Ketoglutaryl-[acp] methyl ester <-> NADP(+) + 3-Hydroxyglutaryl-[acp] methyl ester  (intracellular)
   Genes: Rumal_2581 or Rumal_3143
   KEGG R10116

9. 3-hydroxyglutaryl-[acp]-methyl-ester hydro-lyase, EC 4.2.1.59
   H2O + Enoylglutaryl-[acp] methyl ester <-> 3-Hydroxyglutaryl-[acp] methyl ester  (intracellular)
   Genes: Rumal_3147
   KEGG R10117

10. 3-hydroxypimeloyl-[acp]-methyl-ester:NADP+ oxidoreductase, EC 1.1.1.100
   H(+) + NADPH + 3-Ketopimeloyl-[acp] methyl ester <-> NADP(+) + 3-Hydroxypimeloyl-[acp] methyl ester  (intracellular)
   Genes: Rumal_2581 or Rumal_3143
   KEGG R10120

11. 3-hydroxypimeloyl-[acp]-methyl-ester hydro-lyase, EC 4.2.1.59
   H2O + Enoylpimeloyl-[acp] methyl ester <-> 3-Hydroxypimeloyl-[acp] methyl ester  (intracellular)
   Genes: Rumal_3147
   KEGG R10121

Subsystem: Biotin metabolism